Transport [c, m] in Saccharomyces cerevisiae S288C
Subsystem of The Consensus Genome-Scale Metabolic Model of Yeast (hongzhonglu/digital_cell_course), a genome-scale metabolic model of Saccharomyces cerevisiae S288C. It holds 110 reactions and 26 genes.

reaction | equation | compartment | EC | gene rule | PMID
3-hexaprenyl-4,5-dihydroxybenzoate transport | 3-hexaprenyl-4,5-dihydroxybenzoic acid [cytoplasm] <=> 3-hexaprenyl-4,5-dihydroxybenzoic acid [mitochondrion] | several | - | - | 11583838
ADP/ATP transporter | ADP [cytoplasm] + ATP [mitochondrion] <=> ADP [mitochondrion] + ATP [cytoplasm] | several | - | PET9 [YBL030C] or AAC3 [YBR085W] or AAC1 [YMR056C] | 22672422, 7003152, 14998997
aspartate-glutamate transporter | L-aspartate [mitochondrion] + L-glutamate [cytoplasm] => L-aspartate [cytoplasm] + L-glutamate [mitochondrion] | several | - | AGC1 [YPR021C] | 14622413
coenzyme A transport | coenzyme A [cytoplasm] => coenzyme A [mitochondrion] | several | - | LEU5 [YHR002W] | 11158296
D-lactate transport | (R)-lactate [cytoplasm] + H+ [cytoplasm] => (R)-lactate [mitochondrion] + H+ [mitochondrion] | several | - | - | 14871487
D-lactate/pyruvate antiport | (R)-lactate [cytoplasm] + pyruvate [mitochondrion] <=> (R)-lactate [mitochondrion] + pyruvate [cytoplasm] | several | - | - | 14871487
pyruvate transport | H+ [cytoplasm] + pyruvate [cytoplasm] => H+ [mitochondrion] + pyruvate [mitochondrion] | several | - | (MPC1 [YGL080W] and MPC3 [YGR243W]) or (MPC1 [YGL080W] and MPC2 [YHR162W]) | 22628558
fadH2 transport | FADH2 [mitochondrion] => FADH2 [cytoplasm] | several | - | FLX1 [YIL134W] | 8631763
iron (II) transport | iron(2+) [cytoplasm] => iron(2+) [mitochondrion] | several | - | MRS3 [YJL133W] or MRS4 [YKR052C] | 9660806
isopentenyl diphosphate transport | isopentenyl diphosphate [cytoplasm] <=> isopentenyl diphosphate [mitochondrion] | several | - | - | 11583838
L-glutamate transport | L-glutamate [cytoplasm] => L-glutamate [mitochondrion] | several | - | AGC1 [YPR021C] | 14622413
ornithine transport | H+ [cytoplasm] + ornithine [mitochondrion] => H+ [mitochondrion] + ornithine [cytoplasm] | several | - | ORT1 [YOR130C] | 10428783
pentaprenyl diphosphate transport | pentaprenyl diphosphate [cytoplasm] <=> pentaprenyl diphosphate [mitochondrion] | several | - | - | 11583838
phosphate transport | H+ [cytoplasm] + phosphate [cytoplasm] => H+ [mitochondrion] + phosphate [mitochondrion] | several | - | PIC2 [YER053C] or MIR1 [YJR077C] | -
succinate transport | phosphate [mitochondrion] + succinate [cytoplasm] => phosphate [cytoplasm] + succinate [mitochondrion] | several | - | DIC1 [YLR348C] | -
succinate-fumarate transport | fumarate [mitochondrion] + succinate [cytoplasm] => fumarate [cytoplasm] + succinate [mitochondrion] | several | - | SFC1 [YJR095W] | 9395087
2-dehydro-3-deoxy-D-arabino-heptonate7-phohsphate transport | 7-phospho-2-dehydro-3-deoxy-D-arabino-heptonic acid [cytoplasm] <=> 7-phospho-2-dehydro-3-deoxy-D-arabino-heptonic acid [mitochondrion] | several | - | - | -
2-dehydropantoate transport | 2-dehydropantoate [cytoplasm] <=> 2-dehydropantoate [mitochondrion] | several | - | - | -
2-isopropylmalate transport | 2-isopropylmalate [cytoplasm] <=> 2-isopropylmalate [mitochondrion] | several | - | OAC1 [YKL120W] | -
2-methyl-1-butanol transport | 2-methylbutanol [cytoplasm] <=> 2-methylbutanol [mitochondrion] | several | - | - | -
2-methylbutanal transport | 2-methylbutanal [cytoplasm] <=> 2-methylbutanal [mitochondrion] | several | - | - | -
2-methylpropanal transport | isobutyraldehyde [cytoplasm] <=> isobutyraldehyde [mitochondrion] | several | - | - | -
2-oxobutanoate transporter | 2-oxobutanoate [cytoplasm] <=> 2-oxobutanoate [mitochondrion] | several | - | AQR1 [YNL065W] or JEN1 [YKL217W] | -
2-phenylethanol transport | 2-phenylethanol [mitochondrion] <=> 2-phenylethanol [cytoplasm] | several | - | - | -
3-carboxy-4-methyl-2-oxopentanoate transport | (2S)-2-isopropyl-3-oxosuccinate [cytoplasm] <=> (2S)-2-isopropyl-3-oxosuccinate [mitochondrion] | several | - | - | -
3-methyl-2-oxopentanoate transport | (S)-3-methyl-2-oxopentanoate [cytoplasm] <=> (S)-3-methyl-2-oxopentanoate [mitochondrion] | several | - | - | -
3-methylbutanal transport | 3-methylbutanal [cytoplasm] <=> 3-methylbutanal [mitochondrion] | several | - | - | -
3-octaprenyl-4-hydroxybenzoate transport | 3-hexaprenyl-4-hydroxybenzoic acid [cytoplasm] <=> 3-hexaprenyl-4-hydroxybenzoic acid [mitochondrion] | several | - | - | -
4-aminobenzoate transport | 4-aminobenzoate [cytoplasm] <=> 4-aminobenzoate [mitochondrion] | several | - | - | -
4-aminobutanal transport | 4-aminobutanal [cytoplasm] <=> 4-aminobutanal [mitochondrion] | several | - | - | -
4-aminobutyrate transport | gamma-aminobutyrate [cytoplasm] <=> gamma-aminobutyrate [mitochondrion] | several | - | - | -
4-hydroxy-2-oxoglutarate transport | 4-hydroxy-2-oxoglutarate [cytoplasm] <=> 4-hydroxy-2-oxoglutarate [mitochondrion] | several | - | - | -
4-hydroxybenzoate transport | 4-hydroxybenzoate [cytoplasm] <=> 4-hydroxybenzoate [mitochondrion] | several | - | - | -
5-aminolevulinate transport | 5-aminolevulinate [cytoplasm] <=> 5-aminolevulinate [mitochondrion] | several | - | - | -
acetaldehyde transport | acetaldehyde [mitochondrion] <=> acetaldehyde [cytoplasm] | several | - | - | -
adenine transport | adenine [cytoplasm] <=> adenine [mitochondrion] | several | - | - | -
asparagine transport | L-asparagine [cytoplasm] => L-asparagine [mitochondrion] | several | - | GNP1 [YDR508C] | -
CO2 transport | carbon dioxide [cytoplasm] <=> carbon dioxide [mitochondrion] | several | - | - | -
D-erythrose 4-phosphate transport | D-erythrose 4-phosphate [cytoplasm] <=> D-erythrose 4-phosphate [mitochondrion] | several | - | - | -
dhnpt transport | 7,8-dihydroneopterin [cytoplasm] <=> 7,8-dihydroneopterin [mitochondrion] | several | - | - | -
dihydrofolate transport | dihydrofolic acid [cytoplasm] <=> dihydrofolic acid [mitochondrion] | several | - | - | -
dihydropteroate transport | 7,8-dihydropteroate [cytoplasm] <=> 7,8-dihydropteroate [mitochondrion] | several | - | - | -
dihydroxyacetone phosphate transport | dihydroxyacetone phosphate [mitochondrion] <=> dihydroxyacetone phosphate [cytoplasm] | several | - | - | 22672422
ethanol transport, mitochondrial | ethanol [cytoplasm] <=> ethanol [mitochondrion] | several | - | - | -
farnesyl diphosphate transport | farnesyl diphosphate [cytoplasm] <=> farnesyl diphosphate [mitochondrion] | several | - | - | -
formate transport | formate [mitochondrion] => formate [cytoplasm] | several | - | - | -
glycerol-3-phosphate shuttle | glycerol 3-phosphate [cytoplasm] <=> glycerol 3-phosphate [mitochondrion] | several | - | - | 22672422
glycine transport | L-glycine [cytoplasm] <=> L-glycine [mitochondrion] | several | - | YMC1 [YPR058W] | -
glycoaldehyde transport | glycolaldehyde [cytoplasm] <=> glycolaldehyde [mitochondrion] | several | - | - | -
guanine transport | guanine [cytoplasm] <=> guanine [mitochondrion] | several | - | - | -
guanosine transport | guanosine [cytoplasm] => guanosine [mitochondrion] | several | - | - | -
hydroxymethylglutaryl-CoA transport | 3-hydroxy-3-methylglutaryl-CoA [cytoplasm] <=> 3-hydroxy-3-methylglutaryl-CoA [mitochondrion] | several | - | - | -
indole-3-acetaldehyde transport | indol-3-ylacetaldehyde [cytoplasm] <=> indol-3-ylacetaldehyde [mitochondrion] | several | - | - | -
indole-3-acetate transport | indole-3-acetate [cytoplasm] <=> indole-3-acetate [mitochondrion] | several | - | - | -
isoamyl alcohol transport | isoamylol [cytoplasm] <=> isoamylol [mitochondrion] | several | - | - | -
isobutyl alcohol transport | isobutanol [cytoplasm] <=> isobutanol [mitochondrion] | several | - | - | -
L-alanine transport | L-alanine [mitochondrion] => L-alanine [cytoplasm] | several | - | - | -
L-erythro-4-hydroxyglutamate transport | erythro-4-hydroxy-L-glutamic acid [cytoplasm] <=> erythro-4-hydroxy-L-glutamic acid [mitochondrion] | several | - | - | -
L-isoleucine transport | L-isoleucine [mitochondrion] => L-isoleucine [cytoplasm] | several | - | - | -
L-proline transport | L-proline [cytoplasm] <=> L-proline [mitochondrion] | several | - | - | -
methionine transport | L-methionine [mitochondrion] => L-methionine [cytoplasm] | several | - | GNP1 [YDR508C] | -
NH3 transport | ammonium [cytoplasm] <=> ammonium [mitochondrion] | several | - | - | -
O2 transport | oxygen [cytoplasm] <=> oxygen [mitochondrion] | several | - | - | -
panthetheine 4'-phosphate transport | pantetheine 4'-phosphate [cytoplasm] <=> pantetheine 4'-phosphate [mitochondrion] | several | - | - | -
phenylacetaldehyde transport | phenylacetaldehyde [cytoplasm] <=> phenylacetaldehyde [mitochondrion] | several | - | - | -
phenylalanine transport | L-phenylalanine [cytoplasm] => L-phenylalanine [mitochondrion] | several | - | - | -
protoporphyrinogen IX transport | protoporphyrinogen [cytoplasm] <=> protoporphyrinogen [mitochondrion] | several | - | - | -
PRPP transport | PRPP [cytoplasm] <=> PRPP [mitochondrion] | several | - | - | -
pyrophosphate transport | diphosphate [cytoplasm] <=> diphosphate [mitochondrion] | several | - | - | -
quinolinate transport | quinolinate [cytoplasm] <=> quinolinate [mitochondrion] | several | - | - | -
riboflavin transport | riboflavin [cytoplasm] => riboflavin [mitochondrion] | several | - | - | -
S-adenosyl-L-homocysteine transport | S-adenosyl-L-homocysteine [cytoplasm] <=> S-adenosyl-L-homocysteine [mitochondrion] | several | - | - | -
serine transport | L-serine [cytoplasm] <=> L-serine [mitochondrion] | several | - | GNP1 [YDR508C] | -
threonine transport | L-threonine [cytoplasm] => L-threonine [mitochondrion] | several | - | GNP1 [YDR508C] | -
tryptophan transport | L-tryptophan [cytoplasm] => L-tryptophan [mitochondrion] | several | - | - | -
tryptophol transport | tryptophol [cytoplasm] <=> tryptophol [mitochondrion] | several | - | - | -
tyrosine transport | L-tyrosine [cytoplasm] => L-tyrosine [mitochondrion] | several | - | - | -
valine transport | L-valine [cytoplasm] <=> L-valine [mitochondrion] | several | - | - | -
water diffusion | H2O [cytoplasm] <=> H2O [mitochondrion] | several | - | - | -
proton leak | H+ [cytoplasm] => H+ [mitochondrion] | several | - | - | 22672422
heme a transport | heme a [mitochondrion] <=> heme a [cytoplasm] | several | - | - | -
Iron-sulfur clusters transporter ATM1, mitochondrial | ATP [mitochondrion] + H2O [mitochondrion] + porphyrin [mitochondrion] <=> ADP [mitochondrion] + H+ [mitochondrion] + phosphate [mitochondrion] + porphyrin [cytoplasm] | several | - | ATM1 [YMR301C] | -
N-acetyl-L-glutamate transport | N-acetyl-L-glutamate [cytoplasm] <=> N-acetyl-L-glutamate [mitochondrion] | several | - | - | -
nicotinate transport | H+ [cytoplasm] + nicotinate [cytoplasm] <=> H+ [mitochondrion] + nicotinate [mitochondrion] | several | - | - | -
propionyl-CoA transport | ATP [cytoplasm] + H2O [cytoplasm] + propionyl-CoA [cytoplasm] => ADP [mitochondrion] + H+ [mitochondrion] + phosphate [mitochondrion] + propionyl-CoA [mitochondrion] | several | - | - | -
oleate transport | oleate [cytoplasm] <=> oleate [mitochondrion] | several | - | - | -
L-glutamine transport | L-glutamine [cytoplasm] <=> L-glutamine [mitochondrion] | several | - | - | -
O-acetyl-L-serine transport | O-acetyl-L-serine [cytoplasm] <=> O-acetyl-L-serine [mitochondrion] | several | - | - | -
hydrogen sulfide transport | hydrogen sulfide [cytoplasm] <=> hydrogen sulfide [mitochondrion] | several | - | - | -
L-cysteinylglycine transport | H+ [cytoplasm] + L-cysteinylglycine [cytoplasm] <=> H+ [mitochondrion] + L-cysteinylglycine [mitochondrion] | several | - | - | -
thiosulfate transport | thiosulfate [cytoplasm] <=> thiosulfate [mitochondrion] | several | - | - | -
sulphite transport | sulphite [cytoplasm] <=> sulphite [mitochondrion] | several | - | - | -
ethyl hexanoate transport, mitochondrial | ethyl hexanoate [mitochondrion] <=> ethyl hexanoate [cytoplasm] | several | - | - | -
ethyl octanoate transport, mitochondrial | ethyl octanoate [mitochondrion] <=> ethyl octanoate [cytoplasm] | several | - | - | -
ethyl butanoate transport, mitochondrial | ethyl butanoate [mitochondrion] <=> ethyl butanoate [cytoplasm] | several | - | - | -
hexyl acetate transport, mitochondrial | hexyl acetate [mitochondrion] => hexyl acetate [cytoplasm] | several | - | - | -
ethyl decanoate transport, mitochondrial | ethyl decanoate [mitochondrion] => ethyl decanoate [cytoplasm] | several | - | - | -
ethyl acetate transport, mitochondrial | ethyl acetate [mitochondrion] => ethyl acetate [cytoplasm] | several | - | - | -
1-propyl alcohol transport, mitochondrial | propanol [mitochondrion] <=> propanol [cytoplasm] | several | - | - | -
methionol transport, mitochondrial | methionol [mitochondrion] <=> methionol [cytoplasm] | several | - | - | -
tyrosol transport, mitochondrial | tyrosol [mitochondrion] <=> tyrosol [cytoplasm] | several | - | - | -
ethyl propionate transport, mitochondrial | ethyl propionate [mitochondrion] <=> ethyl propionate [cytoplasm] | several | - | - | -
polyphosphate transport, c-m | H+ [cytoplasm] + polyphosphate [cytoplasm] <=> H+ [mitochondrion] + polyphosphate [mitochondrion] | several | - | - | -
2-oxoadipate and 2-oxoglutarate transport | 2-oxoadipic acid [mitochondrion] + 2-oxoglutarate [cytoplasm] <=> 2-oxoadipic acid [cytoplasm] + 2-oxoglutarate [mitochondrion] | several | - | ODC2 [YOR222W] or ODC1 [YPL134C] | 16844075, 11013234
AKG transporter, mitochonrial | 2-oxoglutarate [cytoplasm] + citrate [mitochondrion] <=> 2-oxoglutarate [mitochondrion] + citrate [cytoplasm] | several | - | YHM2 [YMR241W] | 20371607
oxoglutarate/malate exchange | (S)-malate [cytoplasm] + 2-oxoglutarate [mitochondrion] => (S)-malate [mitochondrion] + 2-oxoglutarate [cytoplasm] | several | - | ODC2 [YOR222W] or ODC1 [YPL134C] | 16844075
citrate transport | (S)-malate [mitochondrion] + citrate [cytoplasm] <=> (S)-malate [cytoplasm] + citrate [mitochondrion] | several | - | CTP1 [YBR291C] | -
malate transport | (S)-malate [cytoplasm] + phosphate [mitochondrion] => (S)-malate [mitochondrion] + phosphate [cytoplasm] | several | - | DIC1 [YLR348C] | -
citrate transport | citrate [cytoplasm] + phosphoenolpyruvate [mitochondrion] <=> citrate [mitochondrion] + phosphoenolpyruvate [cytoplasm] | several | - | CTP1 [YBR291C] | -
citrate transport | citrate [cytoplasm] + isocitrate [mitochondrion] <=> citrate [mitochondrion] + isocitrate [cytoplasm] | several | - | CTP1 [YBR291C] | -